AGORA2 Staphylococcus aureus M0927: Tetrahydrobiopterin metabolism
Organism: Staphylococcus aureus M0927
3 reactions and 2 genes.

1. 6, 7-Dihydropteridine Reductase (DHPR), EC 1.5.1.34
   6,7-dihydrobiopterin + H+ + NADH => NAD+ + 5,6,7,8-tetrahydrobiopterin  (cytosol)
   Genes: B470_RS08350

2. GTP Cyclohydrolase I (GTPCI), EC 3.5.4.16
   GTP + H2O => 7,8-dihydroneopterin 3-triphosphate(4-) + Formate + H+  (cytosol)
   Genes: 1213734.3.487_2.peg

3. NADPH:6, 7-Dihydropteridine Oxidoreductase Ec:1.5.1.34 (r0398)
   6,7-dihydrobiopterin + H+ + NADPH => NADP+ + 5,6,7,8-tetrahydrobiopterin  (cytosol)
   Genes: B470_RS08350

Genes: B470_RS08350, 1213734.3.487_2.peg